Cardiolipin Biosynthesis CL(18:0/18:2(9Z,12Z)/18:2(9Z,12Z)/18:3(9Z,12Z,15Z)) (SMP0081399, PW082415)

Organism: Arabidopsis thaliana
Category: Metabolite Pathway / Metabolic

Summary:
Cardiolipin (CL) is an important component of the inner mitochondrial membrane, and it is essential for the optimal function of numerous enzymes that are involved in mitochondrial energy metabolism (Wikipedia). Cardiolipin biosynthesis occurs mainly in the mitochondria. All membrane-localized enzymes are coloured dark green in the image. First, dihydroxyacetone phosphate (or glycerone phosphate) from glycolysis is used by the chloroplastic enzyme glycerol-3-phosphate dehydrogenase [NAD(+)] to synthesize sn-glycerol 3-phosphate. Second, the mitochondrial enzyme glycerol-3-phosphate acyltransferase esterifies an acyl-group to the sn-1 position of sn-glycerol 3-phosphate to form 1-acyl-sn-glycerol 3-phosphate (lysophosphatidic acid or LPA). Third, the enzyme 1-acyl-sn-glycerol-3-phosphate acyltransferase converts LPA into phosphatidic acid (PA or 1,2-diacyl-sn-glycerol 3-phosphate) by esterifying an acyl-group to the sn-2 position of the glycerol backbone. PA is then transferred to the inner mitochondrial membrane to continue cardiolipin synthesis. Fourth, magnesium-dependent phosphatidate cytidylyltransferase catalyzes the conversion of PA into CDP-diacylglycerol. Fifth, CDP-diacylglycerol--glycerol-3-phosphate 3-phosphatidyltransferase synthesizes phosphatidylglycerophosphate (PGP). Sixth, phosphatidylglycerophosphatase and protein-tyrosine phosphatase dephosphorylates PGP to form phosphatidylglycerol (PG). Last, cardiolipin synthase catalyzes the synthesis of cardiolipin by transferring a phosphatidyl group from a second CDP-diacylglycerol to PG. It requires a divalent metal cation cofactor.

Reactions and transport:
1. NADH + Dihydroxyacetone phosphate + Hydrogen Ion => NAD + Glycerol 3-phosphate; enzyme: Glycerol-3-phosphate dehydrogenase [NAD(+)], chloroplastic (DHAPRD)
2. Stearoyl-CoA + Glycerol 3-phosphate => Coenzyme A + LPA(18:0/0:0); enzyme: glycerol-3-phosphate acyltransferase 1 (GPAT1)
3. Linoleoyl-CoA + LPA(18:0/0:0) => Coenzyme A + PA(18:0/18:2(9Z,12Z)); enzyme: 1-acyl-sn-glycerol-3-phosphate acyltransferase 3 (LPAT3)
4. Transport: PA(18:0/18:2(9Z,12Z)) [Mitochondrial Outer Membrane] => PA(18:0/18:2(9Z,12Z)) [Mitochondrial Inner Membrane]
5. Cytidine triphosphate + PA(18:0/18:2(9Z,12Z)) => CDP-DG(18:0/18:2(9Z,12Z)) + Pyrophosphate; enzyme: Phosphatidate cytidylyltransferase 1 (CDS1); EC 2.7.7.41
6. CDP-DG(18:0/18:2(9Z,12Z)) + Glycerol 3-phosphate => Cytidine monophosphate + PGP(18:0/18:2(9Z,12Z)); enzyme: CDP-diacylglycerol--glycerol-3-phosphate 3-phosphatidyltransferase 1, chloroplastic (PGP1); EC 2.7.8.5
7. Water + PGP(18:0/18:2(9Z,12Z)) => PG(18:0/18:2(9Z,12Z)) + Phosphate; enzyme: Putative dual specificity protein phosphatase DSP8 (AT2G35680)
8. PG(18:0/18:2(9Z,12Z)) + CDP-DG(18:2(9Z,12Z)/18:3(9Z,12Z,15Z)) => Cytidine monophosphate + CL(18:0/18:2(9Z,12Z)/18:2(9Z,12Z)/18:3(9Z,12Z,15Z)); enzyme: Cardiolipin synthase (CMP-forming), mitochondrial (CLS)

Linked pathways:
Glycolysis via Dihydroxyacetone phosphate

Proteins:
Cardiolipin synthase (CMP-forming), mitochondrial (CLS, Q93YW7); Phosphatidate cytidylyltransferase 1 (CDS1, O04928); 1-acyl-sn-glycerol-3-phosphate acyltransferase 3 (LPAT3, Q9SYC8); Putative dual specificity protein phosphatase DSP8 (AT2G35680, Q9ZQP1); glycerol-3-phosphate acyltransferase 1 (GPAT1, Q9SHJ5); CDP-diacylglycerol--glycerol-3-phosphate 3-phosphatidyltransferase 1, chloroplastic (PGP1, O80952); Glycerol-3-phosphate dehydrogenase [NAD(+)] 1, chloroplastic (DHAPRD, Q9SCX9)

Metabolites:
CDP-DG(18:0/18:2(9Z,12Z)); CDP-DG(18:2(9Z,12Z)/18:3(9Z,12Z,15Z)); CL(18:0/18:2(9Z,12Z)/18:2(9Z,12Z)/18:3(9Z,12Z,15Z)); Coenzyme A; Cytidine monophosphate; Cytidine triphosphate; Dihydroxyacetone phosphate; Glycerol 3-phosphate; Hydrogen Ion; LPA(18:0/0:0); Linoleoyl-CoA; NAD; NADH; PA(18:0/18:2(9Z,12Z)); PG(18:0/18:2(9Z,12Z)); PGP(18:0/18:2(9Z,12Z)); Phosphate; Pyrophosphate; Stearoyl-CoA; Water

References:
PMID 22409430, PMID 22303259, PMID 9628582, PMID 27862469, PMID 14593172, PMID 12897259, PMID 11130712, PMID 14993207, PMID 9085581, PMID 12068104, PMID 10617197